Model Exported from COBRA Toolbox (duartetorreserick/Genome-scale_metabolic_reconstruction), a genome-scale metabolic model of an organism or community that the file does not name: subsystems with one or two reactions (part 2 of 3)
The model file names no subsystems; reactions are grouped by the subsystem or pathway that their identifiers have in BiGG, VMH, KEGG or MetaCyc, so a group may be only a fragment of its pathway.

indole-3-acetate biosynthesis II
- (E)-(indol-3-yl)acetaldehyde oxime => H2O + (indole-3-yl)acetonitrile in the cytosol. 3-Indoleacetaldoxime hydro-lyase (EC 4.99.1.6), encoded by G_PHVUL.002G126000 [PHVUL.002G126000].

gamma-glutamyl cycle
- H2O + L-cysteinylglycine => glycine + L-cysteine in the cytosol. membrane alanyl aminopeptidase (EC 3.4.13.18), no gene assigned.

L-phenylalanine biosynthesis III (cytosolic, plants)
- L-tyrosine + 3-phenyl-2-oxopropanoate <=> L-phenylalanine + 3-(4-hydroxyphenyl)pyruvate in the cytosol. Aminotransferase (EC 2.6.1.57), encoded by G_PHVUL.011G157500 [PHVUL.011G157500].

abscisic acid degradation by glucosylation
- UDP-alpha-D-glucose + 2-cis-abscisate => UDP + beta-D-glucopyranosyl abscisate in the cytosol. rxn07406 (EC 2.4.1.263), encoded by G_PHVUL.003G047200 [PHVUL.003G047200] or G_PHVUL.003G239700 [PHVUL.003G239700] or G_PHVUL.007G039400 [PHVUL.007G039400] or G_PHVUL.007G039500 [PHVUL.007G039500] or G_PHVUL.007G039600 [PHVUL.007G039600].
- H2O + beta-D-glucopyranosyl abscisate => H+ + D-glucopyranose + 2-cis-abscisate in the cytosol. beta-D-glucopyranosyl abscisate glucohydrolase (EC 3.2.1.175), no gene assigned.

linoleate biosynthesis II (animals)
- 2 H+ + oxygen + 2 a ferrocytochrome b5 + oleoyl-CoA => 2 H2O + linoleoyl-CoA + 2 a ferricytochrome b5 in the cytosol. acyl-CoA,hydrogen donor:oxygen delta12-oxidoreductase (EC 1.14.19.6), encoded by G_PHVUL.007G259500 [PHVUL.007G259500] or G_PHVUL.001G142100 [PHVUL.001G142100].

jasmonic acid biosynthesis
- (+)-7-epi-jasmonate <=> (-)-jasmonate in the cytosol. RXN-745, no gene assigned.

chitin biosynthesis
- H2O + alpha,alpha-trehalose => alpha-D-glucopyranose + beta-D-glucopyranose in the cytosol. alpha,alpha-trehalase (EC 3.2.1.28), encoded by G_PHVUL.002G301500 [PHVUL.002G301500].

superpathway of 4-aminobutanoate degradation
- 2-oxoglutarate + 4-aminobutanoate => L-glutamate + succinate semialdehyde in the cytosol. 4-Aminobutanoate:2-oxoglutarate aminotransferase (EC 2.6.1.19), encoded by G_PHVUL.011G024300 [PHVUL.011G024300].
- H2O + NAD+ + succinate semialdehyde => 2 H+ + NADH + succinate in the cytosol. Succinate-semialdehyde:NAD+ oxidoreductase (EC 1.2.1.24), encoded by G_PHVUL.L001681 [PHVUL.L001681] or G_PHVUL.L001881 [PHVUL.L001881] or G_PHVUL.005G048150 [PHVUL.005G048150].

reductive acetyl coenzyme A pathway I (homoacetogenic bacteria)
- ATP + a tetrahydrofolate + formate <=> ADP + phosphate + an N10-formyltetrahydrofolate in the cytosol. Formate:tetrahydrofolate ligase (ADP-forming) (EC 6.3.4.3), encoded by G_PHVUL.007G006400 [PHVUL.007G006400].

pyrimidine deoxyribonucleotides dephosphorylation
- H2O + dCTP => H+ + diphosphate + dCMP in the cytosol. dCTP nucleotidohydrolase (EC 3.6.1.12, 3.6.1.65, 3.6.1.9), encoded by G_PHVUL.010G031100 [PHVUL.010G031100] or G_PHVUL.003G187100 [PHVUL.003G187100] or G_PHVUL.003G187033 [PHVUL.003G187033] or G_PHVUL.L001765 [PHVUL.L001765] or G_PHVUL.008G137600 [PHVUL.008G137600] or G_PHVUL.002G303900 [PHVUL.002G303900] or G_PHVUL.007G236950 [PHVUL.007G236950] or G_PHVUL.004G176900 [PHVUL.004G176900] or G_PHVUL.011G014800 [PHVUL.011G014800] or G_PHVUL.003G210800 [PHVUL.003G210800].

L-cysteine biosynthesis I
- acetyl-CoA + L-serine => CoA + O-acetyl-L-serine in the cytosol. serine O-acetyltransferase (EC 2.3.1.30), encoded by G_PHVUL.010G110600 [PHVUL.010G110600] or G_PHVUL.003G269000 [PHVUL.003G269000] or G_PHVUL.008G277800 [PHVUL.008G277800] or G_PHVUL.001G170600 [PHVUL.001G170600] or G_PHVUL.002G114700 [PHVUL.002G114700] or G_PHVUL.006G055200 [PHVUL.006G055200].
- O-acetyl-L-serine + hydrogen sulfide => H+ + acetate + L-cysteine in the cytosol. O3-Acetyl-L-serine acetate-lyase (adding hydrogen sulfide) (EC 2.5.1.47), encoded by G_PHVUL.003G060200 [PHVUL.003G060200] or G_PHVUL.008G061100 [PHVUL.008G061100] or G_PHVUL.008G278600 [PHVUL.008G278600] or G_PHVUL.007G185200 [PHVUL.007G185200] or G_PHVUL.007G057600 [PHVUL.007G057600] or G_PHVUL.007G185100 [PHVUL.007G185100] or G_PHVUL.001G107500 [PHVUL.001G107500] or G_PHVUL.006G099100 [PHVUL.006G099100] or G_PHVUL.002G045200 [PHVUL.002G045200].

L-glutamate degradation IV
- pyruvate + 4-aminobutanoate => L-alanine + succinate semialdehyde in the cytosol. 4-aminobutanoate:pyruvate aminotransferase (EC 2.6.1.96), encoded by G_PHVUL.011G024300 [PHVUL.011G024300].

NADH repair (prokaryotes)
- ADP + (S)-NADHX <=> H+ + phosphate + NADH + AMP in the cytosol. (6S)-6beta-hydroxy-1,4,5,6-tetrahydronicotinamide-adenine-dinucleotide hydro-lyase (ADP-hydrolysing; NADH-forming) (EC 4.2.1.136), encoded by G_PHVUL.003G091700 [PHVUL.003G091700].

pyrimidine deoxyribonucleotides biosynthesis from CTP
- H2O + dCDP <=> H+ + phosphate + dCMP in the cytosol. dCDP nucleotidohydrolase (EC 3.6.1.6), encoded by G_PHVUL.002G120700 [PHVUL.002G120700] or G_PHVUL.002G084900 [PHVUL.002G084900] or G_PHVUL.006G017211 [PHVUL.006G017211] or G_PHVUL.001G096900 [PHVUL.001G096900] or G_PHVUL.001G100100 [PHVUL.001G100100] or G_PHVUL.001G099900 [PHVUL.001G099900] or G_PHVUL.004G077550 [PHVUL.004G077550] or G_PHVUL.003G279000 [PHVUL.003G279000] or G_PHVUL.003G202500 [PHVUL.003G202500].
- H+ + H2O + dCMP <=> ammonium + dUMP in the cytosol. dCMP aminohydrolase (EC 3.5.4.12), encoded by G_PHVUL.003G211300 [PHVUL.003G211300].

purine nucleobases degradation I (anaerobic)
- H2O + an N10-formyltetrahydrofolate => H+ + a tetrahydrofolate + formate in the cytosol. 10-Formyltetrahydrofolate amidohydrolase (EC 3.5.1.10), encoded by G_PHVUL.003G221600 [PHVUL.003G221600] or G_PHVUL.002G057400 [PHVUL.002G057400].

L-ornithine biosynthesis II
- ATP + L-glutamate => ADP + gamma-L-glutamyl 5-phosphate in the cytosol. ATP:L-glutamate 5-phosphotransferase (EC 2.7.2.11), encoded by G_PHVUL.010G015400 [PHVUL.010G015400] or G_PHVUL.008G230300 [PHVUL.008G230300] or G_PHVUL.008G115100 [PHVUL.008G115100] or G_PHVUL.001G236900 [PHVUL.001G236900].
- H+ + NADPH + gamma-L-glutamyl 5-phosphate => phosphate + NADP+ + L-glutamate-5-semialdehyde in the cytosol. L-Glutamate-5-semialdehyde:NADP+ 5-oxidoreductase (phosphorylationg) (EC 1.2.1.41), encoded by G_PHVUL.010G015400 [PHVUL.010G015400] or G_PHVUL.008G230300 [PHVUL.008G230300] or G_PHVUL.008G115100 [PHVUL.008G115100] or G_PHVUL.001G236900 [PHVUL.001G236900].

glutathione biosynthesis
- ATP + L-glutamate + L-cysteine => H+ + ADP + phosphate + gamma-L-glutamyl-L-cysteine in the cytosol. L-Glutamate:L-cysteine gamma-ligase (ADP-forming) (EC 6.3.2.2), encoded by G_PHVUL.002G157600 [PHVUL.002G157600] or G_PHVUL.002G289200 [PHVUL.002G289200].
- ATP + glycine + gamma-L-glutamyl-L-cysteine => H+ + ADP + phosphate + glutathione in the cytosol. gamma-L-Glutamyl-L-cysteine:glycine ligase (ADP-forming) (EC 6.3.2.3), encoded by G_PHVUL.006G094500 [PHVUL.006G094500] or G_PHVUL.006G094600 [PHVUL.006G094600] or G_PHVUL.006G094700 [PHVUL.006G094700].

thiamine diphosphate biosynthesis III (Staphylococcus)
- H2O + thiamine phosphate => phosphate + thiamine in the cytosol. thiamin phosphatase, extracellular (EC 3.1.3.100), no gene assigned.

ajugose biosynthesis II (galactinol-independent)
- 2 raffinose => sucrose + stachyose in the cytosol. RXN-8287 (EC 2.4.1.-), encoded by G_PHVUL.001G255500 [PHVUL.001G255500].

L-isoleucine degradation I
- CoA + NAD+ + (S)-3-methyl-2-oxopentanoate <=> NADH + CO2 + 2-methylbutanoyl-CoA in the cytosol. 2KETO-3METHYLVALERATE-RXN (EC 1.2.1.25), no gene assigned.
- CoA + 2-methylacetoacetyl-CoA <=> acetyl-CoA + propanoyl-CoA in the cytosol. Propanoyl-CoA:acetyl-CoA C-acyltransferase (EC 2.3.1.16), no gene assigned.

detoxification of reactive carbonyls in chloroplasts
- H+ + NADPH + (E)-2-pentenal => NADP+ + (E)-2-pentenol in the cytosol. RXN-12297 (EC 1.1.1.-), encoded by G_PHVUL.010G016600 [PHVUL.010G016600] or G_PHVUL.010G016900 [PHVUL.010G016900] or G_PHVUL.010G017000 [PHVUL.010G017000] or G_PHVUL.010G017400 [PHVUL.010G017400] or G_PHVUL.010G016700 [PHVUL.010G016700] or G_PHVUL.010G017200 [PHVUL.010G017200] or G_PHVUL.010G017300 [PHVUL.010G017300] or G_PHVUL.010G016800 [PHVUL.010G016800] or G_PHVUL.010G017100 [PHVUL.010G017100] or G_PHVUL.003G033300 [PHVUL.003G033300] or G_PHVUL.003G091300 [PHVUL.003G091300] or G_PHVUL.011G007600 [PHVUL.011G007600] or G_PHVUL.007G180800 [PHVUL.007G180800] or G_PHVUL.001G109700 [PHVUL.001G109700] or G_PHVUL.006G092800 [PHVUL.006G092800] or G_PHVUL.006G095500 [PHVUL.006G095500].

reactive oxygen species degradation
- 2 glutathione + hydrogen peroxide => 2 H2O + glutathione disulfide in the cytosol. Glutathione:hydrogen-peroxide oxidoreductase (EC 1.11.1.9), encoded by G_PHVUL.007G169601 [PHVUL.007G169601] or G_PHVUL.001G149000 [PHVUL.001G149000] or G_PHVUL.006G020800 [PHVUL.006G020800] or G_PHVUL.002G157200 [PHVUL.002G157200].

coniferin metabolism
- H2O + coniferin => coniferyl alcohol + D-glucopyranose in the cytosol. Coniferin beta-D-glucosidase (EC 3.2.1.126), no gene assigned.

4-hydroxyindole-3-carbonyl nitrile biosynthesis
- (E)-(indol-3-yl)acetaldehyde oxime <=> H2O + (indole-3-yl)acetonitrile in the cytosol. (indol-3-yl)acetaldehyde-oxime hydro-lyase (EC 4.99.1.6), encoded by G_PHVUL.002G126000 [PHVUL.002G126000].

superpathway of cytosolic glycolysis (plants), pyruvate dehydrogenase and TCA cycle
- NAD+ + D-threo-isocitrate => NADH + CO2 + 2-oxoglutarate in the cytosol. Beta-ketoglutaric-isocitric carboxylase (EC 1.1.1.286, 1.1.1.41), encoded by G_PHVUL.003G268900 [PHVUL.003G268900] or G_PHVUL.008G291500 [PHVUL.008G291500] or G_PHVUL.007G150400 [PHVUL.007G150400] or G_PHVUL.002G114600 [PHVUL.002G114600].
- CoA + NAD+ + 2-oxoglutarate => NADH + CO2 + succinyl-CoA in the cytosol. 2OXOGLUTARATEDEH-RXN (EC 1.2.1.-), no gene assigned.

L-tyrosine biosynthesis II
- 2-oxoglutarate + L-arogenate <=> L-glutamate + prephenate in the cytosol. L-arogenate:2-oxoglutarate aminotransferase (EC 2.6.1.79), no gene assigned.
- NADP+ + L-arogenate => L-tyrosine + NADPH + CO2 in the cytosol. L-arogenate:NAD+ oxidoreductase (EC 1.3.1.78), encoded by G_PHVUL.003G178200 [PHVUL.003G178200] or G_PHVUL.001G247200 [PHVUL.001G247200].

stachyose degradation
- H2O + stachyose => alpha-D-galactopyranose + raffinose in the cytosol. R03634 (EC 3.2.1.22), encoded by G_PHVUL.008G282600 [PHVUL.008G282600] or G_PHVUL.001G135200 [PHVUL.001G135200] or G_PHVUL.006G135500 [PHVUL.006G135500].
- H2O + raffinose => sucrose + alpha-D-galactopyranose in the cytosol. R06070 (EC 3.2.1.-), no gene assigned.

superpathway of acetate utilization and formation
- ATP + CoA + acetate => acetyl-CoA + AMP + diphosphate in the cytosol. Acetate:CoA ligase (AMP-forming) (EC 6.2.1.1), encoded by G_PHVUL.003G111400 [PHVUL.003G111400] or G_PHVUL.009G191300 [PHVUL.009G191300] or G_PHVUL.001G097800 [PHVUL.001G097800] or G_PHVUL.006G122900 [PHVUL.006G122900] or G_PHVUL.002G235900 [PHVUL.002G235900] or G_PHVUL.002G237900 [PHVUL.002G237900].

S-methyl-L-methionine cycle
- S-adenosyl-L-methionine + L-methionine => S-adenosyl-L-homocysteine + S-methyl-L-methionine in the cytosol. S-Adenosyl-L-methionine:L-methionine S-methyltransferase (EC 2.1.1.12), encoded by G_PHVUL.006G221800 [PHVUL.006G221800] or G_PHVUL.002G310900 [PHVUL.002G310900].

Biotin metabolism
- 2 S-adenosyl-L-methionine + dethiobiotin + 2 a reduced [2Fe-2S] ferredoxin + a sulfurated => 2 L-methionine + biotin + 2 5'-deoxyadenosine + 2 an oxidized [2Fe-2S] ferredoxin + an unsulfurated in the cytosol. 2.8.1.6-RXN, encoded by G_PHVUL.002G311600 [PHVUL.002G311600] or G_PHVUL.002G008200 [PHVUL.002G008200] or G_PHVUL.011G023300 [PHVUL.011G023300] or G_PHVUL.011G080850 [PHVUL.011G080850] or G_PHVUL.003G127900 [PHVUL.003G127900].

Lysine biosynthesis
- 2-oxoglutarate + L-2-aminoadipate => L-glutamate + 2-oxoadipate in the cytosol. 2-AMINOADIPATE-AMINOTRANSFERASE-RXN (EC 2.6.1.39), no gene assigned.

lipoate salvage I
- a [lipoyl-carrier protein]-L-lysine + (lipoyl)adenylate <=> 2 H+ + AMP + a [lipoyl-carrier protein]-N6-[(R)-lipoyl]-L-lysine in the cytosol. ATP:lipoate adenylyltransferase, encoded by G_PHVUL.008G037200 [PHVUL.008G037200].

geranyl acetate biosynthesis
- H2O + geranyl acetate => H+ + acetate + geraniol in the cytosol. RXN-9194 (EC 3.1.1.-), no gene assigned.
- acetyl-CoA + geraniol => CoA + geranyl acetate in the cytosol. RXN-9192 (EC 2.3.1.84), encoded by G_PHVUL.010G014300 [PHVUL.010G014300] or G_PHVUL.010G014100 [PHVUL.010G014100] or G_PHVUL.004G082800 [PHVUL.004G082800].

superpathway of fatty acid biosynthesis initiation (E. coli)
- acetyl-CoA + a [carboxyl-carrier protein dimer]-N6-carboxybiotinyl-L-lysine => a [biotin carboxyl-carrier-protein dimer]-N6-biotinyl-L-lysine + malonyl-CoA in the cytosol. RXN0-5055 (EC 2.1.3.15), no gene assigned.
- a soluble [acyl-carrier protein] + malonyl-CoA => CoA + a malonyl-[acp] in the cytosol. malonyl-ACP:[acyl-carrier-protein] transferase (EC 2.3.1.39, 2.3.1.85, 2.3.1.86), encoded by G_PHVUL.006G073300 [PHVUL.006G073300].

guadinomine B biosynthesis
- ATP + hydrogencarbonate => ADP + carboxyphosphate in the cytosol. RXN-16909, encoded by G_PHVUL.009G147600 [PHVUL.009G147600] or G_PHVUL.005G137400 [PHVUL.005G137400].
- ammonium + carboxyphosphate => 2 H+ + phosphate + carbamate in the cytosol. RXN-16910, encoded by G_PHVUL.009G147600 [PHVUL.009G147600] or G_PHVUL.005G137400 [PHVUL.005G137400].

superpathway of D-myo-inositol (1,4,5)-trisphosphate metabolism
- H2O + 1D-myo-inositol 4-monophosphate => phosphate + myo-inositol in the cytosol. myo-Inositol 4-phosphate phosphahydrolase (EC 3.1.3.25), no gene assigned.
- H2O + D-myo-inositol (1,3,4,5)-tetrakisphosphate => phosphate + D-myo-inositol (1,3,4)-trisphosphate in the cytosol. D-myo-Inositol 1,3,4,5-tetrakisphosphate 5-phosphohydrolase (EC 3.1.3.56), encoded by G_PHVUL.003G228700 [PHVUL.003G228700] or G_PHVUL.003G074300 [PHVUL.003G074300] or G_PHVUL.002G005300 [PHVUL.002G005300].

Steroid hormone biosynthesis
- NADP+ + testosterone <=> H+ + NADPH + androst-4-ene-3,17-dione in the cytosol. 1.1.1.64-RXN, encoded by G_PHVUL.001G216100 [PHVUL.001G216100] or G_PHVUL.001G216200 [PHVUL.001G216200] or G_PHVUL.001G216000 [PHVUL.001G216000] or G_PHVUL.009G067700 [PHVUL.009G067700].

L-methionine degradation I (to L-homocysteine)
- S-adenosyl-L-homocysteine + H2O => adenosine + L-homocysteine in the cytosol. S-Adenosyl-L-homocysteine hydrolase (EC 3.3.1.1), encoded by G_PHVUL.003G051200 [PHVUL.003G051200] or G_PHVUL.001G266500 [PHVUL.001G266500].

purine nucleotides degradation II (aerobic)
- H2O + AMP => phosphate + adenosine in the cytosol. Adenosine 5'-monophosphate phosphohydrolase (EC 3.1.3.5), encoded by G_PHVUL.002G045800 [PHVUL.002G045800] or G_PHVUL.007G137100 [PHVUL.007G137100] or G_PHVUL.007G056000 [PHVUL.007G056000] or G_PHVUL.008G089100 [PHVUL.008G089100] or G_PHVUL.005G157500 [PHVUL.005G157500] or G_PHVUL.009G058000 [PHVUL.009G058000] or G_PHVUL.009G231200 [PHVUL.009G231200] or G_PHVUL.009G220400 [PHVUL.009G220400] or G_PHVUL.003G122300 [PHVUL.003G122300] or G_PHVUL.003G152500 [PHVUL.003G152500] or G_PHVUL.003G059600 [PHVUL.003G059600] or G_PHVUL.010G137700 [PHVUL.010G137700].
- H+ + H2O + adenosine <=> ammonium + inosine in the cytosol. Adenosine aminohydrolase (EC 3.5.4.4), encoded by G_PHVUL.003G077000 [PHVUL.003G077000] or G_PHVUL.007G001000 [PHVUL.007G001000] or G_PHVUL.006G151100 [PHVUL.006G151100].

methylglyoxal degradation VI
- 2 an oxidized c-type cytochrome + (R)-lactate <=> 2 H+ + 2 a reduced c-type cytochrome + pyruvate in the cytosol. (R)-lactate:ferricytochrome-c 2-oxidoreductase (EC 1.1.2.4), encoded by G_PHVUL.001G199000 [PHVUL.001G199000].

Nicotinate and nicotinamide metabolism
- H+ + ATP + beta-nicotinamide D-ribonucleotide <=> NAD+ + diphosphate in the cytosol. 2.7.7.1-RXN, encoded by G_PHVUL.008G279200 [PHVUL.008G279200].

L-arginine degradation VII (arginase 3 pathway)
- H2O + L-arginine => L-ornithine + urea in the cytosol. L-Arginine amidinohydrolase (EC 3.5.3.1), encoded by G_PHVUL.010G081600 [PHVUL.010G081600].

Nitrogen metabolism
- carbonic acid <=> H2O + CO2 in the cytosol. Carbonic acid hydro-lyase (EC 4.2.1.1), encoded by G_PHVUL.010G069300 [PHVUL.010G069300] or G_PHVUL.003G060400 [PHVUL.003G060400] or G_PHVUL.009G178900 [PHVUL.009G178900] or G_PHVUL.005G133000 [PHVUL.005G133000] or G_PHVUL.005G133400 [PHVUL.005G133400] or G_PHVUL.011G081900 [PHVUL.011G081900] or G_PHVUL.008G181400 [PHVUL.008G181400] or G_PHVUL.004G013500 [PHVUL.004G013500] or G_PHVUL.007G151500 [PHVUL.007G151500] or G_PHVUL.007G151300 [PHVUL.007G151300] or G_PHVUL.007G152600 [PHVUL.007G152600] or G_PHVUL.001G180900 [PHVUL.001G180900] or G_PHVUL.001G129100 [PHVUL.001G129100] or G_PHVUL.006G202600 [PHVUL.006G202600] or G_PHVUL.002G071200 [PHVUL.002G071200].

toxoflavin biosynthesis
- H+ + H2O + 2,5-diamino-6-(5-phospho-D-ribosylamino)pyrimidin-4(3H)-one => ammonium + 5-amino-6-(5-phospho-D-ribosylamino)uracil in the cytosol. 2,5-Diamino-6-hydroxy-4-(5-phosphoribosylamino)-pyrimidine (EC 3.5.4.26), encoded by G_PHVUL.010G097500 [PHVUL.010G097500].
- H+ + NADPH + 5-amino-6-(5-phospho-D-ribosylamino)uracil => NADP+ + 5-amino-6-(5-phospho-D-ribitylamino)uracil in the cytosol. 5-amino-6-(5-phosphoribitylamino)uracil:NADP+ 1'-oxidoreductase (EC 1.1.1.193), encoded by G_PHVUL.008G053900 [PHVUL.008G053900].

heterolactic fermentation
- ATP + beta-D-fructofuranose => H+ + ADP + beta-D-fructofuranose 6-phosphate in the cytosol. ATP:D-fructose 6-phosphotransferase (EC 2.7.1.4), encoded by G_PHVUL.010G006700 [PHVUL.010G006700] or G_PHVUL.003G040700 [PHVUL.003G040700] or G_PHVUL.003G231300 [PHVUL.003G231300] or G_PHVUL.005G153300 [PHVUL.005G153300] or G_PHVUL.011G053800 [PHVUL.011G053800] or G_PHVUL.011G023700 [PHVUL.011G023700] or G_PHVUL.008G234800 [PHVUL.008G234800] or G_PHVUL.008G073900 [PHVUL.008G073900] or G_PHVUL.004G123400 [PHVUL.004G123400] or G_PHVUL.007G113500 [PHVUL.007G113500] or G_PHVUL.007G065200 [PHVUL.007G065200] or G_PHVUL.007G178600 [PHVUL.007G178600] or G_PHVUL.002G034000 [PHVUL.002G034000].

indolmycin biosynthesis
- pyruvate + L-tryptophan <=> L-alanine + (indol-3-yl)pyruvate in the cytosol. L-tryptophan:pyruvate aminotransferase (EC 2.6.1.99), encoded by G_PHVUL.003G203500 [PHVUL.003G203500] or G_PHVUL.009G175300 [PHVUL.009G175300] or G_PHVUL.005G173300 [PHVUL.005G173300] or G_PHVUL.002G059200 [PHVUL.002G059200].

chlorophyll a degradation I
- H2O + chlorophyll a => H+ + chlorophyllide a + phytol in the cytosol. chlorophyll chlorophyllidohydrolase (EC 3.1.1.14), no gene assigned.

adenosylcobalamin biosynthesis II (aerobic)
- ATP + riboflavin => H+ + ADP + FMN in the cytosol. ATP:riboflavin 5'-phosphotransferase (EC 2.7.1.26), encoded by G_PHVUL.005G095600 [PHVUL.005G095600] or G_PHVUL.002G222300 [PHVUL.002G222300].

Benzoate degradation
- H+ + acetoacetyl-CoA + NADPH => NADP+ + (S)-3-hydroxybutanoyl-CoA in the cytosol. 3-HYDROXYBUTYRYL-COA-DEHYDROGENASE-RXN (EC 1.1.1.157), encoded by G_PHVUL.011G160900 [PHVUL.011G160900].

Alanine, aspartate and glutamate metabolism
- 2 H2O + NAD+ + (S)-1-pyrroline-5-carboxylate => H+ + L-glutamate + NADH in the cytosol. L-1-Pyrroline-5-carboxylate:NAD+ oxidoreductase, encoded by G_PHVUL.010G015400 [PHVUL.010G015400] or G_PHVUL.003G192100 [PHVUL.003G192100] or G_PHVUL.008G230300 [PHVUL.008G230300] or G_PHVUL.008G115100 [PHVUL.008G115100] or G_PHVUL.001G236900 [PHVUL.001G236900].
- 2 H+ + NADPH + ammonia + 2-oxoglutarate => H2O + L-glutamate + NADP+ in the cytosol. L-Glutamate:NADP+ oxidoreductase (deaminating), encoded by G_PHVUL.009G053900 [PHVUL.009G053900] or G_PHVUL.001G076400 [PHVUL.001G076400].

L-asparagine biosynthesis II
- ATP + ammonium + L-aspartate => H+ + AMP + diphosphate + L-asparagine in the cytosol. L-Aspartate:ammonia ligase (AMP-forming) (EC 6.3.1.1), encoded by G_PHVUL.008G259900 [PHVUL.008G259900] or G_PHVUL.001G252200 [PHVUL.001G252200] or G_PHVUL.006G069300 [PHVUL.006G069300] or G_PHVUL.002G101900 [PHVUL.002G101900].

trehalose degradation VI (periplasmic)
- alpha-D-glucopyranose <=> beta-D-glucopyranose in the cytosol. alpha-D-Glucose 1-epimerase (EC 5.1.3.3), encoded by G_PHVUL.003G191500 [PHVUL.003G191500] or G_PHVUL.008G042600 [PHVUL.008G042600] or G_PHVUL.004G027000 [PHVUL.004G027000] or G_PHVUL.004G150200 [PHVUL.004G150200] or G_PHVUL.004G061900 [PHVUL.004G061900] or G_PHVUL.008G007500 [PHVUL.008G007500].

pyruvate fermentation to acetate VIII
- H2O + NADP+ + acetaldehyde => 2 H+ + NADPH + acetate in the cytosol. Acetaldehyde:NADP+ oxidoreductase (EC 1.2.1.4), encoded by G_PHVUL.002G314000 [PHVUL.002G314000] or G_PHVUL.002G072100 [PHVUL.002G072100] or G_PHVUL.002G314100 [PHVUL.002G314100] or G_PHVUL.004G162300 [PHVUL.004G162300] or G_PHVUL.004G162200 [PHVUL.004G162200].

glycogen biosynthesis I (from ADP-D-Glucose)
- H+ + ATP + alpha-D-glucopyranose 1-phosphate => diphosphate + ADP-alpha-D-glucose in the cytosol. ATP:alpha-D-glucose-1-phosphate adenyltransferase (EC 2.7.7.27), encoded by G_PHVUL.003G076500 [PHVUL.003G076500] or G_PHVUL.009G059800 [PHVUL.009G059800] or G_PHVUL.009G023100 [PHVUL.009G023100] or G_PHVUL.011G044000 [PHVUL.011G044000] or G_PHVUL.008G284000 [PHVUL.008G284000] or G_PHVUL.001G012500 [PHVUL.001G012500] or G_PHVUL.001G219900 [PHVUL.001G219900].

UTP and CTP dephosphorylation I
- H2O + CMP => phosphate + cytidine in the cytosol. Cytidine-5'-monophosphate phosphohydrolase (EC 3.1.3.91), encoded by G_PHVUL.002G045800 [PHVUL.002G045800] or G_PHVUL.007G137100 [PHVUL.007G137100] or G_PHVUL.007G056000 [PHVUL.007G056000] or G_PHVUL.008G089100 [PHVUL.008G089100] or G_PHVUL.005G157500 [PHVUL.005G157500] or G_PHVUL.009G058000 [PHVUL.009G058000] or G_PHVUL.009G231200 [PHVUL.009G231200] or G_PHVUL.009G220400 [PHVUL.009G220400] or G_PHVUL.003G122300 [PHVUL.003G122300] or G_PHVUL.003G152500 [PHVUL.003G152500] or G_PHVUL.003G059600 [PHVUL.003G059600] or G_PHVUL.010G137700 [PHVUL.010G137700].
- H2O + UMP => phosphate + uridine in the cytosol. Uridine 5'-monophosphate phosphohydrolase (EC 3.1.3.5), encoded by G_PHVUL.002G045800 [PHVUL.002G045800] or G_PHVUL.007G137100 [PHVUL.007G137100] or G_PHVUL.007G056000 [PHVUL.007G056000] or G_PHVUL.008G089100 [PHVUL.008G089100] or G_PHVUL.005G157500 [PHVUL.005G157500] or G_PHVUL.009G058000 [PHVUL.009G058000] or G_PHVUL.009G231200 [PHVUL.009G231200] or G_PHVUL.009G220400 [PHVUL.009G220400] or G_PHVUL.003G122300 [PHVUL.003G122300] or G_PHVUL.003G152500 [PHVUL.003G152500] or G_PHVUL.003G059600 [PHVUL.003G059600] or G_PHVUL.010G137700 [PHVUL.010G137700].

L-methionine biosynthesis II (plants)
- L-cysteine + O-phospho-L-homoserine => phosphate + L-cystathionine in the cytosol. CYSPH-RXN (EC 2.5.1.48), no gene assigned.

C4 photosynthetic carbon assimilation cycle, NADP-ME type
- NADP+ + (S)-malate <=> H+ + NADPH + oxaloacetate in the cytosol. (S)-Malate:NADP+ oxidoreductase (EC 1.1.1.82), encoded by G_PHVUL.004G103100 [PHVUL.004G103100] or G_PHVUL.010G145500 [PHVUL.010G145500] or G_PHVUL.009G111500 [PHVUL.009G111500] or G_PHVUL.005G166400 [PHVUL.005G166400] or G_PHVUL.004G170800 [PHVUL.004G170800] or G_PHVUL.007G140600 [PHVUL.007G140600] or G_PHVUL.002G309600 [PHVUL.002G309600].
- ATP + phosphate + pyruvate <=> H+ + AMP + diphosphate + phosphoenolpyruvate in the cytosol. ATP:pyruvate,orthophosphate phosphotransferase (EC 2.7.9.1), encoded by G_PHVUL.003G098200 [PHVUL.003G098200].

biochanin A conjugates interconversion
- UDP-alpha-D-glucose + biochanin-A => UDP + biochanin A-7-O-glucoside in the cytosol. UDP-glucose:isoflavone 7-O-beta-D-glucosyltransferase (EC 2.4.1.170), encoded by G_PHVUL.004G104100 [PHVUL.004G104100] or G_PHVUL.004G104200 [PHVUL.004G104200] or G_PHVUL.004G103900 [PHVUL.004G103900].
- H2O + biochanin A-7-O-glucoside => H+ + biochanin-A + D-glucopyranose in the cytosol. RXN-4705, no gene assigned.

trehalose biosynthesis VII
- UDP-alpha-D-glucose + D-glucopyranose <=> H+ + UDP + alpha,alpha-trehalose in the cytosol. RXN-9613, encoded by G_PHVUL.010G151400 [PHVUL.010G151400].

biotin biosynthesis I
- S-adenosyl-L-methionine + H+ + dethiobiotin + 2 a reduced [2Fe-2S] ferredoxin + a sulfurated <=> L-methionine + 5'-deoxyadenosine + 2 an oxidized [2Fe-2S] ferredoxin + an unsulfurated + 9-mercaptodethiobiotin in the cytosol. RXN-17472, encoded by G_PHVUL.003G127900 [PHVUL.003G127900] or G_PHVUL.011G080850 [PHVUL.011G080850] or G_PHVUL.011G023300 [PHVUL.011G023300] or G_PHVUL.002G008200 [PHVUL.002G008200] or G_PHVUL.002G311600 [PHVUL.002G311600].
- S-adenosyl-L-methionine + 9-mercaptodethiobiotin <=> H+ + L-methionine + biotin + 5'-deoxyadenosine in the cytosol. RXN-17473, encoded by G_PHVUL.003G127900 [PHVUL.003G127900] or G_PHVUL.011G080850 [PHVUL.011G080850] or G_PHVUL.011G023300 [PHVUL.011G023300] or G_PHVUL.002G008200 [PHVUL.002G008200] or G_PHVUL.002G311600 [PHVUL.002G311600].

L-glutamate biosynthesis III
- H2O + L-glutamate + NADP+ <=> H+ + NADPH + ammonium + 2-oxoglutarate in the cytosol. L-Glutamate:NADP+ oxidoreductase (deaminating) (EC 1.4.1.4), encoded by G_PHVUL.010G141900 [PHVUL.010G141900] or G_PHVUL.010G142000 [PHVUL.010G142000] or G_PHVUL.003G225100 [PHVUL.003G225100].

2-oxoisovalerate decarboxylation to isobutanoyl-CoA
- NAD+ + an [apo BCAA dehydrogenase E2 protein] N6-dihydrolipoyl-L-lysine <=> H+ + NADH + a [BCAA dehydrogenase E2 protein] N6-lipoyl-L-lysine in the cytosol. RXN-7719 (EC 1.8.1.4), encoded by G_PHVUL.009G254900 [PHVUL.009G254900] or G_PHVUL.003G112300 [PHVUL.003G112300] or G_PHVUL.003G118800 [PHVUL.003G118800].

cuticular wax biosynthesis
- an oxidized electron carrier + a secondary alcohol => a reduced two electron carrier + a ketone in the cytosol. RXN-1023 (EC 1.1.99.-), no gene assigned.

L-alanine biosynthesis I
- 2-oxoglutarate + L-valine <=> L-glutamate + 3-methyl-2-oxobutanoate in the cytosol. L-Valine:2-oxoglutarate aminotransferase (EC 2.6.1.42), no gene assigned.

urea degradation II
- 2 H+ + H2O + urea => CO2 + 2 ammonium in the cytosol. Urea amidohydrolase (EC 3.5.1.5), encoded by G_PHVUL.001G260000 [PHVUL.001G260000].

superpathway of L-arginine and L-ornithine degradation
- H+ + L-ornithine => CO2 + putrescine in the cytosol. L-Ornithine carboxy-lyase (EC 4.1.1.17), encoded by G_PHVUL.009G020500 [PHVUL.009G020500] or G_PHVUL.009G020400 [PHVUL.009G020400].

pyruvate fermentation to ethanol II
- H+ + pyruvate => CO2 + acetaldehyde in the cytosol. Pyruvate carboxy-lyase (EC 4.1.1.1), encoded by G_PHVUL.006G177600 [PHVUL.006G177600] or G_PHVUL.008G095400 [PHVUL.008G095400] or G_PHVUL.010G078000 [PHVUL.010G078000].

beta-Alanine metabolism
- H+ + malonyl-CoA => acetyl-CoA + CO2 in the cytosol. Malonyl-CoA carboxy-lyase (EC 4.1.1.9), encoded by G_PHVUL.006G146200 [PHVUL.006G146200].

NADPH repair (eukaryotes)
- ATP + (S)-NADPHX <=> H+ + ADP + phosphate + NADPH in the cytosol. (6S)-6beta-hydroxy-1,4,5,6-tetrahydronicotinamide-adenine-dinucleotide-phosphate hydro-lyase (ATP-hydrolysing; NADPH-forming) (EC 4.2.1.93), encoded by G_PHVUL.003G091700 [PHVUL.003G091700].

L-threonine degradation V
- L-threonine => ammonium + 2-oxobutanoate in the cytosol. L-threonine ammonia-lyase (EC 4.3.1.19), encoded by G_PHVUL.007G225400 [PHVUL.007G225400].

matairesinol biosynthesis
- NAD+ + (-)-secoisolariciresinol => H+ + NADH + (3R,4R)-3,4-bis(4-hydroxy-3-methoxybenzyl)tetrahydro-2-furanol in the cytosol. RXN-8680, encoded by G_PHVUL.008G022500 [PHVUL.008G022500].
- NAD+ + (3R,4R)-3,4-bis(4-hydroxy-3-methoxybenzyl)tetrahydro-2-furanol => H+ + NADH + (-)-matairesinol in the cytosol. RXN-8681, encoded by G_PHVUL.008G022500 [PHVUL.008G022500].

L-pipecolate biosynthesis
- 2-oxoglutarate + L-lysine <=> L-glutamate + 6-amino-2-oxohexanoate in the cytosol. RXN66-565 (EC 2.6.1.-), no gene assigned.

superpathway of pyrimidine ribonucleosides salvage
- ATP + CMP <=> ADP + CDP in the cytosol. ATP:CMP phosphotransferase (EC 2.7.4.14, 2.7.4.25), encoded by G_PHVUL.010G040800 [PHVUL.010G040800] or G_PHVUL.011G004800 [PHVUL.011G004800].
- ATP + CDP => ADP + CTP in the cytosol. ATP:nucleoside-diphosphate phosphatransferase (EC 2.7.4.6), encoded by G_PHVUL.002G297900 [PHVUL.002G297900] or G_PHVUL.003G208500 [PHVUL.003G208500] or G_PHVUL.010G128100 [PHVUL.010G128100] or G_PHVUL.010G045400 [PHVUL.010G045400].

Rapoport-Luebering glycolytic shunt
- 2,3-diphospho-D-glycerate + a [protein]-L-histidine <=> a [protein]-Npi-phospho-L-histidine + 3-phospho-D-glycerate in the cytosol. RXN-15511, encoded by G_PHVUL.009G029000 [PHVUL.009G029000] or G_PHVUL.008G171600 [PHVUL.008G171600] or G_PHVUL.004G070300 [PHVUL.004G070300] or G_PHVUL.007G182800 [PHVUL.007G182800] or G_PHVUL.002G261600 [PHVUL.002G261600].

L-threonine biosynthesis
- ATP + L-homoserine => H+ + ADP + O-phospho-L-homoserine in the cytosol. ATP:L-homoserine O-phosphotransferase (EC 2.7.1.39), encoded by G_PHVUL.008G292300 [PHVUL.008G292300].
- H2O + O-phospho-L-homoserine => phosphate + L-threonine in the cytosol. O-Phospho-L-homoserine phospho-lyase (adding water) (EC 4.2.3.1), encoded by G_PHVUL.003G133700 [PHVUL.003G133700] or G_PHVUL.005G156300 [PHVUL.005G156300] or G_PHVUL.007G143850 [PHVUL.007G143850].

UTP and CTP dephosphorylation II
- 2 H2O + CTP => 2 H+ + 2 phosphate + CMP in the cytosol. ATP diphosphohydrolase (phosphate-forming) (EC 3.6.1.5), encoded by G_PHVUL.002G120700 [PHVUL.002G120700] or G_PHVUL.002G084900 [PHVUL.002G084900] or G_PHVUL.006G017211 [PHVUL.006G017211] or G_PHVUL.001G096900 [PHVUL.001G096900] or G_PHVUL.001G100100 [PHVUL.001G100100] or G_PHVUL.001G099900 [PHVUL.001G099900] or G_PHVUL.004G077550 [PHVUL.004G077550] or G_PHVUL.003G279000 [PHVUL.003G279000] or G_PHVUL.003G202500 [PHVUL.003G202500].
- 2 H2O + UTP => 2 H+ + 2 phosphate + UMP in the cytosol. UTP diphosphohydrolase (EC 3.6.1.5), encoded by G_PHVUL.002G120700 [PHVUL.002G120700] or G_PHVUL.002G084900 [PHVUL.002G084900] or G_PHVUL.006G017211 [PHVUL.006G017211] or G_PHVUL.001G096900 [PHVUL.001G096900] or G_PHVUL.001G100100 [PHVUL.001G100100] or G_PHVUL.001G099900 [PHVUL.001G099900] or G_PHVUL.004G077550 [PHVUL.004G077550] or G_PHVUL.003G279000 [PHVUL.003G279000] or G_PHVUL.003G202500 [PHVUL.003G202500].

inosine-5'-phosphate biosynthesis II
- 2 H+ + 5-amino-1-(5-phospho-D-ribosyl)imidazole-4-carboxylate <=> 5-amino-1-(5-phospho-beta-D-ribosyl)imidazole + CO2 in the cytosol. 1-(5-Phospho-D-ribosyl)-5-amino-4-imidazolecarboxylate carboxy-lyase (EC 4.1.1.21), encoded by G_PHVUL.007G188800 [PHVUL.007G188800].

pyrimidine deoxyribonucleotides de novo biosynthesis II
- H+ + H2O + dCTP => ammonium + dUTP in the cytosol. dCTP aminohydrolase (EC 3.5.4.13), no gene assigned.

nitrate reduction II (assimilatory)
- H+ + NADH + nitrate => H2O + NAD+ + nitrite in the cytosol. NADH:nitrate oxidoreductase (EC 1.7.1.1), encoded by G_PHVUL.009G121000 [PHVUL.009G121000] or G_PHVUL.008G168000 [PHVUL.008G168000].
- 8 H+ + 6 a reduced ferredoxin [iron-sulfur] cluster + nitrite => 2 H2O + ammonium + 6 an oxidized ferredoxin [iron-sulfur] cluster in the cytosol. ammonia:ferredoxin oxidoreductase (EC 1.7.7.1), encoded by G_PHVUL.003G292100 [PHVUL.003G292100].

L-lysine degradation VI
- (S)-2-amino-6-oxohexanoate <=> H+ + H2O + 1-piperideine 6-carboxylate in the cytosol. 2-Aminoadipate 6-semialdehyde, no gene assigned.

superoxide radicals degradation
- 2 hydrogen peroxide => 2 H2O + oxygen in the cytosol. hydrogen-peroxide:hydrogen-peroxide oxidoreductase (EC 1.11.1.21, 1.11.1.6), encoded by G_PHVUL.009G011100 [PHVUL.009G011100] or G_PHVUL.001G001000 [PHVUL.001G001000].

1D-myo-inositol hexakisphosphate biosynthesis I (from Ins(1,4,5)P3)
- ATP + D-myo-inositol (1,4,5,6)-tetrakisphosphate => H+ + ADP + D-myo-inositol 1,3,4,5,6-pentakisphosphate in the cytosol. ATP:1D-myo-inositol-1,4,5-trisphosphate 6-phosphotransferase (EC 2.7.1.151), encoded by G_PHVUL.011G214900 [PHVUL.011G214900].

thioredoxin pathway
- an oxidized electron carrier + a reduced thioredoxin => a reduced two electron carrier + an oxidized thioredoxin in the cytosol. THIOREDOXIN-RXN, no gene assigned.
- H+ + NADPH + an oxidized thioredoxin => NADP+ + a reduced thioredoxin in the cytosol. NADP-thioredoxin reductase (EC 1.8.1.9), encoded by G_PHVUL.003G102000 [PHVUL.003G102000] or G_PHVUL.003G101900 [PHVUL.003G101900] or G_PHVUL.003G271900 [PHVUL.003G271900] or G_PHVUL.003G290400 [PHVUL.003G290400] or G_PHVUL.009G233500 [PHVUL.009G233500] or G_PHVUL.009G215800 [PHVUL.009G215800] or G_PHVUL.009G205000 [PHVUL.009G205000] or G_PHVUL.009G177000 [PHVUL.009G177000] or G_PHVUL.011G122900 [PHVUL.011G122900] or G_PHVUL.008G156300 [PHVUL.008G156300] or G_PHVUL.008G055800 [PHVUL.008G055800] or G_PHVUL.008G016400 [PHVUL.008G016400] or G_PHVUL.007G165700 [PHVUL.007G165700] or G_PHVUL.007G239200 [PHVUL.007G239200] or G_PHVUL.007G251800 [PHVUL.007G251800] or G_PHVUL.007G155300 [PHVUL.007G155300] or G_PHVUL.007G165800 [PHVUL.007G165800] or G_PHVUL.007G165900 [PHVUL.007G165900] or G_PHVUL.001G203300 [PHVUL.001G203300] or G_PHVUL.001G203600 [PHVUL.001G203600] or G_PHVUL.001G090300 [PHVUL.001G090300] or G_PHVUL.001G036900 [PHVUL.001G036900] or G_PHVUL.001G143700 [PHVUL.001G143700] or G_PHVUL.001G203500 [PHVUL.001G203500] or G_PHVUL.001G203200 [PHVUL.001G203200] or G_PHVUL.006G162700 [PHVUL.006G162700] or G_PHVUL.006G181300 [PHVUL.006G181300] or G_PHVUL.006G162600 [PHVUL.006G162600] or G_PHVUL.002G166500 [PHVUL.002G166500] or G_PHVUL.002G119000 [PHVUL.002G119000].